One subsystem of AGORA2 Bacteroides vulgatus mpk, a genome-scale metabolic model of Bacteroides vulgatus mpk, version 2.01: 8 reactions and 10 genes.

- chorismate + L-glutamine -> anthranilate + L-glutamate + proton + Pyruvate in the cytosol. anthranilate synthase (EC 4.1.3.27), encoded by (Bacteroides_vulgatus_mpk__.RAST.CDS.4345 or Bacteroides_vulgatus_mpk__.RAST.CDS.4343 or Bacteroides_vulgatus_mpk__.RAST.CDS.4344) and (Bacteroides_vulgatus_mpk__.RAST.CDS.4346 or Bacteroides_vulgatus_mpk__.RAST.CDS.4347).
- anthranilate + 5-Phospho-alpha-D-ribose 1-diphosphate -> Diphosphate + N-(5-Phospho-D-ribosyl)anthranilate in the cytosol. anthranilate phosphoribosyltransferase (EC 2.4.2.18), encoded by Bacteroides_vulgatus_mpk__.RAST.CDS.4348 or Bacteroides_vulgatus_mpk__.RAST.CDS.4349.
- N-(5-Phospho-D-ribosyl)anthranilate <-> 1-(2-Carboxyphenylamino)-1-deoxy-D-ribulose 5-phosphate in the cytosol. phosphoribosylanthranilate isomerase (EC 5.3.1.24), no gene assigned.
- 1-(2-Carboxyphenylamino)-1-deoxy-D-ribulose 5-phosphate + proton -> C-(3-Indolyl)-glycerol 3-phosphate + Carbon dioxide + Water in the cytosol. indole-3-glycerol-phosphate synthase (EC 4.1.1.48), encoded by Bacteroides_vulgatus_mpk__.RAST.CDS.4350.
- C-(3-Indolyl)-glycerol 3-phosphate + L-serine -> Glyceraldehyde 3-phosphate + Water + L-tryptophan in the cytosol. tryptophan synthase (indoleglycerol phosphate) (EC 4.2.1.20), encoded by Bacteroides_vulgatus_mpk__.RAST.CDS.4351 and Bacteroides_vulgatus_mpk__.RAST.CDS.4342.
- C-(3-Indolyl)-glycerol 3-phosphate <-> Glyceraldehyde 3-phosphate + Indole in the cytosol. (1S,2R)-1-C-(indol-3-yl)glycerol 3-phosphate (EC 4.2.1.20), encoded by Bacteroides_vulgatus_mpk__.RAST.CDS.4342 and Bacteroides_vulgatus_mpk__.RAST.CDS.4351.
- Indole + L-serine -> Water + L-tryptophan in the cytosol. tryptophan synthase (indole) (EC 4.2.1.122, 4.2.1.20), encoded by Bacteroides_vulgatus_mpk__.RAST.CDS.4351 and Bacteroides_vulgatus_mpk__.RAST.CDS.4342.
- chorismate + Ammonium -> anthranilate + Water + proton + Pyruvate in the cytosol. anthranilate synthase 2 (EC 4.1.3.27), encoded by (Bacteroides_vulgatus_mpk__.RAST.CDS.4346 or Bacteroides_vulgatus_mpk__.RAST.CDS.4347) and (Bacteroides_vulgatus_mpk__.RAST.CDS.4345 or Bacteroides_vulgatus_mpk__.RAST.CDS.4344 or Bacteroides_vulgatus_mpk__.RAST.CDS.4343).

Subsystem: Tryptophan metabolism